AGORA2 Pseudomonas mendocina NBRC 14162: Ubiquinone and other terpenoid-quinone biosynthesis
Organism: Pseudomonas mendocina NBRC 14162
17 reactions and 8 genes.
Reactions are grouped by the subsystem they have in other AGORA2 strains.

- 2-Octaprenyl-3-methyl-6-methoxy-1,4-benzoquinone + NADPH + O2 -> H2O + NADP+ + 2-Octaprenyl-3-methyl-5-hydroxy-6-methoxy-1,4-benzoquinone in the cytoplasm. oxidoreductase (EC 1.14.13.-), encoded by PME1_RS02905. MetaNetX MNXR60025.
- S-Adenosyl-L-methionine + 2-Octaprenyl-3-methyl-5-hydroxy-6-methoxy-1,4-benzoquinone <-> S-Adenosyl-L-homocysteine + Ubiquinone-8 in the cytoplasm. 3-demethylubiquinone-9 3-o-methyltransferase (EC 2.1.1.64), encoded by PME1_RS10630. MetaNetX MNXR85363.
- S-Adenosyl-L-homocysteine + H+ + Menaquinone 7 -> 2-Demethylmenaquinone 7 + S-Adenosyl-L-methionine in the cytoplasm. S-adenosylmethione:2-demthylmenaquinone methyltransferase (menaquinone 7), reversed (EC 2.1.1.163), no gene assigned. MetaNetX MNXR81103.
- 2-Demethylmenaquinone 7 + CO2 + NADH + Diphosphate -> 1,4-Dihydroxy-2-naphthoate + all-trans-Heptaprenyl diphosphate + NAD+ in the cytoplasm. 1,4-dihydroxy-2-naphthoate polyprenyltransferase (EC 2.5.1.74), no gene assigned. MetaNetX MNXR79883.
- 1,4-Dihydroxy-2-naphthoate + H+ + all-trans-Octaprenyl diphosphate -> 2-Demethylmenaquinol 8 + CO2 + Diphosphate in the cytoplasm. 1,4-dihydroxy-2-naphthoate octaprenyltransferase (EC 2.5.1.74), no gene assigned. MetaNetX MNXR55224.
- 2-Demethylmenaquinol 8 + S-Adenosyl-L-methionine -> S-Adenosyl-L-homocysteine + H+ + Menaquinol 8 in the cytoplasm. S-adenosylmethione:2-demthylmenaquinole methyltransferase (menaquinone 8) (EC 2.1.1.163), no gene assigned. MetaNetX MNXR710.
- 2-Octaprenyl-3-methyl-5-hydroxy-6-methoxy-1,4-benzoquinol + S-Adenosyl-L-methionine -> S-Adenosyl-L-homocysteine + H+ + Ubiquinol-8 in the cytoplasm. 3-Dimethylubiquinonol 3-methyltransferase (EC 2.1.1.64), no gene assigned. MetaNetX MNXR1632.
- 2-Octaprenyl-6-hydroxyphenol + S-Adenosyl-L-methionine -> 2-Octaprenyl-6-methoxyphenol + S-Adenosyl-L-homocysteine + H+ in the cytoplasm. 2-octaprenyl-6-hydroxyphenol methylase (EC 2.1.1.222, 2.1.1.64), encoded by PME1_RS10630. MetaNetX MNXR3953.
- 2-Octaprenyl-6-methoxyphenol + O2 -> 2-Octaprenyl-6-methoxy-1,4-benzoquinone + H2O in the cytoplasm. 2-octaprenyl-6-methoxyphenol hydroxylase (EC 1.14.13.-), encoded by PME1_RS02900. MetaNetX MNXR80794.
- 2-Octaprenyl-6-methoxyphenol + 2 ATP + 3 H2O + NAD+ -> 2-Octaprenyl-6-methoxy-1,4-benzoquinol + 2 ADP + 3 H+ + NADH + 2 phosphate in the cytoplasm. 2-octaprenyl-6-methoxyphenol hydroxylase (anaerobic) (EC 1.14.13.-), no gene assigned.
- 2-Octaprenyl-6-methoxy-1,4-benzoquinol + S-Adenosyl-L-methionine -> 2-Octaprenyl-3-methyl-6-methoxy- 1,4-benzoquinol + S-Adenosyl-L-homocysteine + H+ in the cytoplasm. 2-Octaprenyl-6-methoxy-benzoquinol methylase (EC 2.1.1.201), no gene assigned. MetaNetX MNXR69584.
- 2-Octaprenyl-3-methyl-6-methoxy- 1,4-benzoquinol + 2 ATP + 3 H2O + NAD+ -> 2-Octaprenyl-3-methyl-5-hydroxy-6-methoxy-1,4-benzoquinol + 2 ADP + 3 H+ + NADH + 2 phosphate in the cytoplasm. 2-Octaprenyl-3-methyl-6-methoxy-1,4-benzoquinol hydroxylase (anaerobic) (EC 1.14.13.-), no gene assigned. MetaNetX MNXR69587.
- chorismate -> 4-hydroxybenzoate + Pyruvate in the cytoplasm. Chorismate pyruvate lyase (EC 4.1.3.40), encoded by PME1_RS19210. MetaNetX MNXR1161.
- 4-hydroxybenzoate + all-trans-Octaprenyl diphosphate -> 3-Octaprenyl-4-hydroxybenzoate + Diphosphate in the cytoplasm. Hydroxybenzoate octaprenyltransferase (EC 2.5.1.39), encoded by PME1_RS19205. MetaNetX MNXR55621.
- 3-Octaprenyl-4-hydroxybenzoate + H+ -> 2-Octaprenylphenol + CO2 in the cytoplasm. Octaprenyl-hydroxybenzoate decarboxylase (EC 4.1.1.-), encoded by PME1_RS02830 or PME1_RS20135. MetaNetX MNXR3978.
- 2-Octaprenylphenol + H+ + NADPH + O2 -> 2-Octaprenyl-6-hydroxyphenol + H2O + NADP+ in the cytoplasm. R04987 (EC 1.14.13.-), encoded by PME1_RS03755. MetaNetX MNXR15867.
- 2-Octaprenylphenol + 2 ATP + 3 H2O + NAD+ -> 2-Octaprenyl-6-hydroxyphenol + 2 ADP + 3 H+ + NADH + 2 phosphate in the cytoplasm. 2-Octaprenylphenol hydroxylase (anaerobic), no gene assigned. MetaNetX MNXR3981.

Genes: PME1_RS02905, PME1_RS02900, PME1_RS19210, PME1_RS10630, PME1_RS19205, PME1_RS03755, PME1_RS02830, PME1_RS20135